Autophagy - yeast in Rhodotorula toruloides NP11
Subsystem of Rhodosporidium toruloides-GEM_v1.3.0 (SysBioChalmers/MESBcourse), a genome-scale metabolic model of Rhodotorula toruloides NP11. It holds 21 reactions and 6 genes.
The model file names no subsystems; reactions are grouped by the subsystem or pathway that their identifiers have in BiGG, VMH, KEGG or MetaCyc, so a group may be only a fragment of its pathway.

1. inositol-1,4,5-triphosphate 6-kinase, nucleus (r_0574), EC 2.7.1.151
   0.275027 prot_M7X2H2 [cytoplasm] + 1D-myo-inositol 1,4,5-trisphosphate [nucleus] + ATP [nucleus] + H+ [nucleus] → 1D-myo-inositol 1,4,5,6-tetrakisphosphate [nucleus] + ADP [nucleus]
   Genes: RHTO_06284
   Rhea 17717; KEGG R05800; MetaNetX MNXR109847
   Note: Included by getModelFromHomology

2. inositol-1,4,5,6- tetrakisphosphate 3-kinase, nucleus (r_0573), EC 2.7.1.151
   0.245026 prot_M7X2H2 [cytoplasm] + 1D-myo-inositol 1,4,5,6-tetrakisphosphate [nucleus] + ATP [nucleus] + H+ [nucleus] → ADP [nucleus] + myo-inositol 1,3,4,5,6-pentakisphosphate [nucleus]
   Genes: RHTO_06284
   Rhea 11856; KEGG R05801; MetaNetX MNXR109848
   Note: Included by getModelFromHomology

3. inositol-1,4,5-trisphosphate 3-kinase, nucleus (r_0575), EC 2.7.1.151
   0.275027 prot_M7X2H2 [cytoplasm] + 1D-myo-inositol 1,4,5-trisphosphate [nucleus] + ATP [nucleus] + H+ [nucleus] → 1D-myo-inositol 1,3,4,5-tetrakisphosphate [nucleus] + ADP [nucleus]
   Genes: RHTO_06284
   Rhea 11020; KEGG R03433; MetaNetX MNXR108166
   Note: Included by getModelFromHomology

4. inositol-1,3,4,5-triphosphate 6-kinase, nucleus (r_0572), EC 2.7.1.151
   0.241386 prot_M7X2H2 [cytoplasm] + 1D-myo-inositol 1,3,4,5-tetrakisphosphate [nucleus] + ATP [nucleus] + H+ [nucleus] → ADP [nucleus] + myo-inositol 1,3,4,5,6-pentakisphosphate [nucleus]
   Genes: RHTO_06284
   KEGG R10953; MetaNetX MNXR114260
   Note: Included by getModelFromHomology

5. serine palmitotransferase (r_0993), EC 2.3.1.50
   13.5047 prot_M7WVB7 [cytoplasm] + 11.9055 prot_M7X121 [cytoplasm] + L-serine [endoplasmic reticulum] + palmitoyl-CoA [endoplasmic reticulum] → 3-ketosphinganine [endoplasmic reticulum] + CO2 [endoplasmic reticulum] + CoA [endoplasmic reticulum]
   Genes: RHTO_01432 and RHTO_06834
   Rhea 14761; KEGG R01281; MetaNetX MNXR104347;MNXR124940
   Note: Included by getModelFromHomology

6. L-aspartate transport (r_1188_EXP_1)
   1.89827 prot_M7X8I3 [cytoplasm] + H+ [vacuole] + L-asparagine [vacuole] → H+ [cytoplasm] + L-asparagine [cytoplasm]
   Genes: RHTO_03777
   Note: Included by getModelFromHomology

7. L-aspartate transport (r_1188_EXP_2)
   35.6755 prot_M7XLM7 [cytoplasm] + H+ [vacuole] + L-asparagine [vacuole] → H+ [cytoplasm] + L-asparagine [cytoplasm]
   Genes: RHTO_04969
   Note: Included by getModelFromHomology

8. L-glutamine transport (r_1198_EXP_1)
   1.04113 prot_M7X8I3 [cytoplasm] + H+ [vacuole] + L-glutamine [vacuole] → H+ [cytoplasm] + L-glutamine [cytoplasm]
   Genes: RHTO_03777
   Note: Included by getModelFromHomology

9. L-glutamine transport (r_1198_EXP_2)
   12.0708 prot_M7XLM7 [cytoplasm] + H+ [vacuole] + L-glutamine [vacuole] → H+ [cytoplasm] + L-glutamine [cytoplasm]
   Genes: RHTO_04969
   Note: Included by getModelFromHomology

10. L-isoleucine transport (r_1202)
   16.3342 prot_M7XJ60 [cytoplasm] + L-isoleucine [vacuole] → L-isoleucine [cytoplasm]
   Genes: RHTO_06993
   Note: Included by getModelFromHomology

11. L-isoleucine transport (reversible) (r_1202_REV)
   16.3342 prot_M7XJ60 [cytoplasm] + L-isoleucine [cytoplasm] → L-isoleucine [vacuole]
   Genes: RHTO_06993
   Note: Included by getModelFromHomology

12. L-isoleucine transport (r_1204_EXP_1)
   7.82157 prot_M7X8I3 [cytoplasm] + H+ [vacuole] + L-isoleucine [vacuole] → H+ [cytoplasm] + L-isoleucine [cytoplasm]
   Genes: RHTO_03777
   Note: Included by getModelFromHomology

13. L-isoleucine transport (r_1204_EXP_2)
   46.0147 prot_M7XLM7 [cytoplasm] + H+ [vacuole] + L-isoleucine [vacuole] → H+ [cytoplasm] + L-isoleucine [cytoplasm]
   Genes: RHTO_04969
   Note: Included by getModelFromHomology

14. L-leucine transport, vacuoluar (r_1208)
   11.148 prot_M7XJ60 [cytoplasm] + L-leucine [vacuole] → L-leucine [cytoplasm]
   Genes: RHTO_06993
   Note: Included by getModelFromHomology

15. L-leucine transport, vacuoluar (reversible) (r_1208_REV)
   11.148 prot_M7XJ60 [cytoplasm] + L-leucine [cytoplasm] → L-leucine [vacuole]
   Genes: RHTO_06993
   Note: Included by getModelFromHomology

16. L-leucine transport, vacuoluar (r_1210_EXP_1)
   2.51214 prot_M7X8I3 [cytoplasm] + H+ [vacuole] + L-leucine [vacuole] → H+ [cytoplasm] + L-leucine [cytoplasm]
   Genes: RHTO_03777
   Note: Included by getModelFromHomology

17. L-leucine transport, vacuoluar (r_1210_EXP_2)
   36.3373 prot_M7XLM7 [cytoplasm] + H+ [vacuole] + L-leucine [vacuole] → H+ [cytoplasm] + L-leucine [cytoplasm]
   Genes: RHTO_04969
   Note: Included by getModelFromHomology

18. L-tyrosine transport (r_1220)
   8.69438 prot_M7XJ60 [cytoplasm] + L-tyrosine [vacuole] → L-tyrosine [cytoplasm]
   Genes: RHTO_06993
   Note: Included by getModelFromHomology

19. L-tyrosine transport (reversible) (r_1220_REV)
   8.69438 prot_M7XJ60 [cytoplasm] + L-tyrosine [cytoplasm] → L-tyrosine [vacuole]
   Genes: RHTO_06993
   Note: Included by getModelFromHomology

20. L-tyrosine transport (r_1222_EXP_1)
   1.52057 prot_M7X8I3 [cytoplasm] + H+ [vacuole] + L-tyrosine [vacuole] → H+ [cytoplasm] + L-tyrosine [cytoplasm]
   Genes: RHTO_03777
   Note: Included by getModelFromHomology

21. L-tyrosine transport (r_1222_EXP_2)
   58.6455 prot_M7XLM7 [cytoplasm] + H+ [vacuole] + L-tyrosine [vacuole] → H+ [cytoplasm] + L-tyrosine [cytoplasm]
   Genes: RHTO_04969
   Note: Included by getModelFromHomology

Genes: RHTO_06284, RHTO_01432, RHTO_06834, RHTO_03777, RHTO_04969, RHTO_06993